Amino Acid Metabolism in an organism or community that the file does not name
Subsystem of SRR9220596.asm1 (Gibbons-Lab/2021_microbiome_course_data), a genome-scale metabolic model of an organism or community that the file does not name. It holds 44 reactions and 20 genes.
The model file names no subsystems; reactions are grouped by the subsystem or pathway that their identifiers have in BiGG, VMH, KEGG or MetaCyc, so a group may be only a fragment of its pathway.

- 2 methylbutyraldehyde + H2O + NAD+ ⇌ 2 methyl butanoic acid + 2 H+ + NADH in the cytosol. 2 methylbutanal dehydrogenase acid forming, no gene assigned.
- (S)-2-Acetolactate + Thiamine diphosphate ⇌ Hydroxy ethyl Thiamin diphosphate + Pyruvate in the cytosol. Acetolactate synthase (EC 2.2.1.6), encoded by k141_192_4.
- O-Acetyl-L-serine + Reduced thioredoxin + Thiosulfate → Acetate + L-Cysteine + Sulfite + Oxidized thioredoxin + H+ in the cytosol. O3-Acetyl-L-serine acetate-lyase (adding hydrogen sulfide), encoded by k141_236_171.
- 2-Oxoglutarate + L-Cysteine → L-Glutamate + Mercaptopyruvate in the cytosol. Aspartate transaminase, encoded by k141_90_497.
- Ala L glu L + H2O ⇌ L-Alanine + L-Glutamate in the cytosol. Aminopeptidase, encoded by k141_90_589.
- L-Alanine + H2O + NAD+ → H+ + NADH + Ammonium + Pyruvate in the cytosol. L-alanine dehydrogenase (EC 1.4.1.1), encoded by k141_0_188.
- Ala-Gln + H2O ⇌ L-Alanine + L-Glutamine in the cytosol. Aminopeptidase, encoded by k141_90_589.
- Ala L asp L + H2O ⇌ L-Alanine + L-Aspartate in the cytosol. Aminopeptidase, encoded by k141_90_589.
- H2O + H+ + Met L ala L C8H16N2O3S ⇌ L-Alanine + L-Methionine in the cytosol. Aminopeptidase, encoded by k141_90_589.
- Ala-L-Thr-L + H2O ⇌ L-Alanine + L-Threonine in the cytosol. Aminopeptidase, encoded by k141_90_589.
- L-alanylglycine + H2O ⇌ L-Alanine + Glycine in the cytosol. Aminopeptidase, encoded by k141_90_589.
- Ala-Leu + H2O ⇌ L-Alanine + L-Leucine in the cytosol. Aminopeptidase, encoded by k141_90_589.
- Ala-His + H2O ⇌ L-Alanine + L-Histidine in the cytosol. Aminopeptidase, encoded by k141_90_589.
- Gly-Leu + H2O ⇌ Glycine + L-Leucine + H+ in the cytosol. Gly-Leu aminopeptidase, encoded by k141_90_589.
- Gly asn L + H2O ⇌ L-Asparagine + Glycine in the cytosol. Aminopeptidase, encoded by k141_90_589.
- Gly asp L + H2O ⇌ L-Aspartate + Glycine in the cytosol. Aminopeptidase, encoded by k141_90_589.
- Gly-Gln + H2O ⇌ L-Glutamine + Glycine in the cytosol. Aminopeptidase, encoded by k141_90_589.
- 2 ATP + L-Glutamine + H2O + Bicarbonate → 2 ADP + Carbamoyl phosphate + L-Glutamate + 2 H+ + Phosphate in the cytosol. Carbamoyl-phosphate synthase (glutamine-hydrolysing), encoded by k141_178_87 and k141_178_88.
- Carbamoyl phosphate + Ornithine ⇌ L-Citrulline + H+ + Phosphate in the cytosol. Ornithine carbamoyltransferase, encoded by k141_337_44.
- Gly glu L + H2O ⇌ L-Glutamate + Glycine in the cytosol. Aminopeptidase, encoded by k141_90_589.
- Gly-Met + H2O ⇌ Glycine + L-Methionine in the cytosol. Aminopeptidase, encoded by k141_90_589.
- Gly-Cys + H2O ⇌ L-Cysteine + Glycine + H+ in the cytosol. Gly-Cys aminopeptidase, encoded by k141_90_589.
- Gly-Phe + H2O ⇌ Glycine + L-Phenylalanine + H+ in the cytosol. Gly-Phe aminopeptidase, encoded by k141_90_589.
- Gly-Tyr + H2O ⇌ Glycine + L-Tyrosine + H+ in the cytosol. Gly-Try aminopeptidase, encoded by k141_90_589.
- O-Phospho-L-serine + L-Threonine → L-Serine + L-Threonine O-3-phosphate in the cytosol. Threonine phosphotransferase, encoded by k141_138_125.
- Gly pro L C7H12N2O3 + H2O → Glycine + H+ + L-Proline in the cytosol. Aminopeptidase, encoded by k141_90_589.
- NADP+ + L-Proline → 1-Pyrroline-5-carboxylate + 2 H+ + NADPH in the cytosol. Proline oxidase (L-proline, NADP) (EC 1.5.1.2), encoded by k141_232_12.
- H2O + Proline-histidine-glutamine tripeptide → L-Glutamate + L-Histidine + L-Proline in the cytosol. Aminopeptidase, encoded by k141_90_589.
- H2O + Lysine-glutamine-glycine tripeptide → L-Glutamate + Glycine + L-Lysine in the cytosol. Aminopeptidase, encoded by k141_90_589.
- Glycine-glycine-glutamine tripeptide + H2O → L-Glutamine + 2 Glycine in the cytosol. Aminopeptidase, encoded by k141_90_589.
- H2O + Serine-glutamine-glycine tripeptide → L-Glutamate + Glycine + L-Serine in the cytosol. Aminopeptidase, encoded by k141_90_589.
- 4-Phospho-L-aspartate + NADPH + H+ ⇌ L-Aspartate 4-semialdehyde + NADP+ + Phosphate in the cytosol. Aspartate-semialdehyde dehydrogenase, encoded by k141_90_526.
- O-Acetyl-L-serine + L-Homocysteine → Acetate + L-Cystathionine + H+ in the cytosol. Cystathionine gamma-lyase, encoded by k141_67_7.
- 2-Dehydro-3-deoxy-D-arabino-heptonate 7-phosphate → 3-Dehydroquinate + Phosphate in the cytosol. 3-dehydroquinate synthase, encoded by k141_138_135.
- Acetyl-CoA + 2-Oxoglutarate + H2O + 2 H+ → CoA + 2 Hydroxybutane 1 2 4 tricarboxylate C7H7O7 in the cytosol. Homocitrate synthase, encoded by k141_178_47.
- L-Histidinol + NAD+ → H+ + L-Histidinal + NADH in the cytosol. L-Histidinol NAD oxidoreductase, encoded by k141_90_245.
- H2O + L-Histidinal + NAD+ → 2 H+ + L-Histidine + NADH in the cytosol. L-Histidinal NAD oxidoreductase, encoded by k141_90_245.
- S-Adenosyl-L-homocysteine + H+ + 5 Methyltetrahydropteroyltri L glutamate C25H36N8O12 ⇌ S-Adenosyl-L-methionine + Tetrahydropteroyltri L glutamate C24H34N8O12 in the cytosol. 5-methyltetrahydropteroyltriglutamate methyltransferase, encoded by k141_168_20.
- H2O + 1-(5-Phosphoribosyl)-ATP → Diphosphate + 1-(5-Phosphoribosyl)-AMP + H+ in the cytosol. Phosphoribosyl-ATP pyrophosphatase, encoded by k141_90_251.
- Phosphoenolpyruvate + Shikimate 5-phosphate ⇌ 5-O-(1-Carboxyvinyl)-3-phosphoshikimate + Phosphate in the cytosol. 3-phosphoshikimate 1-carboxyvinyltransferase, encoded by k141_232_116.
- 2-Methylbutanoyl-CoA + Phosphate → 2 methylbutanoyl p + CoA in the cytosol. 2 oxobutanoyl coa phosphotransacetylation, encoded by k141_90_504.
- 2 methylbutanoyl p + ADP → 2 methyl butanoic acid + ATP in the cytosol. 2 methylbutanoyl p acyl kinase, encoded by k141_90_503.
- L-Glutamate 5-semialdehyde + H2O + NAD+ → L-Glutamate + 2 H+ + NADH in the cytosol. PUTA3 (EC 1.2.1.88, 1.5.1.12), encoded by k141_232_12.
- L-Homoserine + O-Phospho-L-serine → O-Phospho-L-homoserine + L-Serine in the cytosol. Phosphoserine:homoserine phosphotransferase, encoded by k141_138_125.